AGORA2 Staphylococcus aureus subsp aureus 21178: NAD metabolism
Organism: Staphylococcus aureus subsp aureus 21178
10 reactions and 8 genes.

1. NAD Kinase, EC 2.7.1.23
   ATP + NAD+ -> ADP + H+ + NADP+  (cytosol)
   Genes: SA21178_RS16510

2. NAD kinase (dTTP), EC 2.7.1.23
   dTTP + NAD+ -> dTDP + H+ + NADP+  (cytosol)
   Genes: SA21178_RS16510

3. Purine-Nucleoside Phosphorylase, EC 2.4.2.-, 2.4.2.1
   phosphate + N-Ribosylnicotinamide <-> H+ + Nicotinamide + alpha-D-Ribose 1-phosphate  (cytosol)
   Genes: SA21178_RS07120 or SA21178_RS08280

4. nicotinamidase, EC 3.5.1.19
   H2O + Nicotinamide -> Nicotinate + Ammonium  (cytosol)
   Genes: SA21178_RS08045

5. NAPRTase, EC 2.4.2.11
   H+ + Nicotinate + 5-Phospho-alpha-D-ribose 1-diphosphate -> Nicotinate D-ribonucleotide + Diphosphate  (cytosol)
   Genes: SA21178_RS08015

6. Nicotinate-Nucleotide Adenylyltransferase, EC 2.7.7.1, 2.7.7.18
   ATP + H+ + Nicotinate D-ribonucleotide -> Deamino-NAD+ + Diphosphate  (cytosol)
   Genes: 904724.3.117_4.peg

7. NAD synthase (nh3), EC 6.3.1.5, 6.3.5.1
   ATP + Deamino-NAD+ + Ammonium -> AMP + H+ + NAD+ + Diphosphate  (cytosol)
   Genes: 904724.3.796.peg

8. Nicotinate-nucleotide dimethylbenzimidazole phosphoribosyltransferase, EC 2.4.2.21
   5,6-Dimethylbenzimidazole + Nicotinate D-ribonucleotide -> N1-(5-Phospho-alpha-D-ribosyl)-5,6-dimethylbenzimidazole + H+ + Nicotinate  (cytosol)

9. nucleotide phosphatase, EC 2.4.2.1
   H+ + Nicotinate + alpha-D-Ribose 1-phosphate <-> Nicotinate D-ribonucleoside + phosphate  (cytosol)
   Genes: SA21178_RS08280 or SA21178_RS07120

10. Nicotinate D-Ribonucleotide Phosphohydrolase, EC 3.1.3.-, 3.1.3.5
   H2O + Nicotinate D-ribonucleotide -> Nicotinate D-ribonucleoside + phosphate  (cytosol)
   Genes: SA21178_RS04810